# Cardiolipin Biosynthesis CL(i-12:0/i-14:0/i-19:0/20:0) (SMP0502380)

Organism: Mus musculus
Category: Metabolite Pathway / Metabolic

## Description
Cardiolipin (CL) is an important component of the inner mitochondrial membrane where it constitutes about 20% of the total lipid composition. It is essential for the optimal function of numerous enzymes that are involved in mitochondrial energy metabolism (Wikipedia). Cardiolipin biosynthesis occurs mainly in the mitochondria, but there also exists an alternative synthesis route for CDP-diacylglycerol that takes place in the endoplasmic reticulum. This second route may supplement this pathway. All membrane-localized enzymes are coloured dark green in the image. First, dihydroxyacetone phosphate (or glycerone phosphate) from glycolysis is used by the cytosolic enzyme glycerol-3-phosphate dehydrogenase [NAD(+)] to synthesize sn-glycerol 3-phosphate. Second, the mitochondrial outer membrane enzyme glycerol-3-phosphate acyltransferase esterifies an acyl-group to the sn-1 position of sn-glycerol 3-phosphate to form 1-acyl-sn-glycerol 3-phosphate (lysophosphatidic acid or LPA). Third, the enzyme 1-acyl-sn-glycerol-3-phosphate acyltransferase converts LPA into phosphatidic acid (PA or 1,2-diacyl-sn-glycerol 3-phosphate) by esterifying an acyl-group to the sn-2 position of the glycerol backbone. PA is then transferred to the inner mitochondrial membrane to continue cardiolipin synthesis. Fourth, magnesium-dependent phosphatidate cytidylyltransferase catalyzes the conversion of PA into CDP-diacylglycerol. Fifth, CDP-diacylglycerol--glycerol-3-phosphate 3-phosphatidyltransferase synthesizes phosphatidylglycerophosphate (PGP). Sixth, phosphatidylglycerophosphatase and protein-tyrosine phosphatase dephosphorylates PGP to form phosphatidylglycerol (PG). Last, cardiolipin synthase catalyzes the synthesis of cardiolipin by transferring a phosphatidyl group from a second CDP-diacylglycerol to PG. It requires a divalent metal cation cofactor.

## Reactions among these elements
1. Dihydroxyacetone phosphate + NADH => Glycerol 3-phosphate + NAD; enzyme: Glycerol-3-phosphate dehydrogenase [NAD(+)], cytoplasmic (Gpd1)
2. Isododecanoyl-CoA + Glycerol 3-phosphate => Coenzyme A + LysoPA(i-12:0/0:0); enzyme: Glycerol-3-phosphate acyltransferase
3. LysoPA(i-12:0/0:0) + Isotetradecanoyl-CoA => PA(i-12:0/i-14:0) + Coenzyme A; enzyme: 1-Acyl-sn-glycerol-3-phosphate acyltransferase epsilon
4. Cytidine triphosphate + PA(i-12:0/i-14:0) => Pyrophosphate + CDP-DG(i-12:0/i-14:0); enzyme: Phosphatidate cytidylyltransferase 2
5. CDP-DG(i-12:0/i-14:0) + Glycerol 3-phosphate => PGP(i-12:0/i-14:0) + Cytidine monophosphate; enzyme: CDP-diacylglycerol--glycerol-3-phosphate 3-phosphatidyltransferase, mitochondrial

## Proteins
Glycerol-3-phosphate dehydrogenase [NAD(+)], cytoplasmic (Gpd1, P13707); Glycerol-3-phosphate dehydrogenase [NAD(+)], cytoplasmic (Gpd1, Q5DTS5); 1-Acyl-sn-glycerol-3-phosphate acyltransferase epsilon (Agpat5, Q9D1E8); 1-acyl-sn-glycerol-3-phosphate acyltransferase epsilon (Agpat5, Q8CGN6); Phosphatidate cytidylyltransferase 2 (Cds2, Q99L43); Phosphatidate cytidylyltransferase 2 (Cds2, Q6NSU1); CDP-diacylglycerol--glycerol-3-phosphate 3-phosphatidyltransferase, mitochondrial (Pgs1, Q8BHF7); CDP-diacylglycerol--glycerol-3-phosphate 3-phosphatidyltransferase, mitochondrial (Pgs1, Q8R4R7); Phosphatidylglycerophosphatase and protein-tyrosine phosphatase 1 (Ptpmt1, Q66GT5); Phosphatidylglycerophosphatase and protein-tyrosine phosphatase 1 (Ptpmt1, Q9D622); Glycerol-3-phosphate acyltransferase; Cardiolipin synthase

## Genes in the diagram
Gpam, Crls1

## Metabolites
CDP-DG(i-12:0/i-14:0); Coenzyme A; Cytidine monophosphate; Cytidine triphosphate; Dihydroxyacetone phosphate; Glycerol 3-phosphate; Hydrogen Ion; Isododecanoyl-CoA; Isotetradecanoyl-CoA; LysoPA(i-12:0/0:0); NAD; NADH; PA(i-12:0/i-14:0); PG(16:0/16:0); PGP(i-12:0/i-14:0); Phosphate; Pyrophosphate; Water

## References
PMID 3027100, PMID 3755721, PMID 3015943, PMID 1721057, PMID 16682971, PMID 16141072